One subsystem of EMBL GEMs Bacillus cytotoxicus NVH 391 98, a genome-scale metabolic model of Bacillus cytotoxicus NVH 391 98: 4 reactions and 4 genes.
The model file names no subsystems; reactions are grouped by the subsystem or pathway that their identifiers have in BiGG, VMH, KEGG or MetaCyc, so a group may be only a fragment of its pathway.

reaction | equation | compartment | EC | gene rule | PMID
DCMP deaminase | DCMP + H+ + H2O ⇌ DUMP + Ammonium | cytosol | 3.5.4.12 | WP_012095516.1 | -
Pyrimidine-nucleoside phosphorylase (cytosine) | Cytosine + Alpha-D-Ribose 1-phosphate → Cytidine + Phosphate | cytosol | 2.4.2.2 | WP_012095243.1 | -
ITP:cytidine 5'-phosphotransferase | Cytidine + ITP → CMP + H+ + IDP | cytosol | 2.7.1.48 | WP_012095554.1 | -
Uridine kinase (ITP:Uridine) | ITP + Uridine → H+ + IDP + UMP | cytosol | 2.7.1.48 | WP_012094411.1 or WP_012095554.1 | -

Genes: WP_012095516.1, WP_012095554.1, WP_012095243.1, WP_012094411.1

Subsystem: Pyrimidine metabolism